Rhodosporidium toruloides-GEM_v1.3.0 (ranaabarghout/kinGEMs): Reactions with no subsystem (part 6 of 6)
Organism: Rhodotorula toruloides NP11
976 reactions and 255 genes.

820. CL synthase (1-18:0, 2-18:1, 3-18:0, 4-18:2), mitochondrial membrane
   CDP-diacylglycerol (1-18:0, 2-18:1) + phosphatidylglycerol (1-18:0, 2-18:2) -> cardiolipin (1-18:0, 2-18:1, 3-18:0, 4-18:2) + H+ + CMP  (mitochondrial membrane)
   Genes: RHTO_02172

821. CL (1-18:0, 2-18:1, 3-18:0, 4-18:2) phospholipase (1-position), mitochondrial membrane
   cardiolipin (1-18:0, 2-18:1, 3-18:0, 4-18:2) + H2O -> monolysocardiolipin (2-18:1, 3-18:0, 4-18:2) + H+ + stearate  (mitochondrial membrane)

822. CL synthase (1-18:0, 2-18:2, 3-18:0, 4-18:2), mitochondrial membrane
   CDP-diacylglycerol (1-18:0, 2-18:2) + phosphatidylglycerol (1-18:0, 2-18:2) -> cardiolipin (1-18:0, 2-18:2, 3-18:0, 4-18:2) + H+ + CMP  (mitochondrial membrane)
   Genes: RHTO_02172

823. CL (1-18:0, 2-18:2, 3-18:0, 4-18:2) phospholipase (1-position), mitochondrial membrane
   cardiolipin (1-18:0, 2-18:2, 3-18:0, 4-18:2) + H2O -> monolysocardiolipin (2-18:2, 3-18:0, 4-18:2) + H+ + stearate  (mitochondrial membrane)

824. PG phospholipase C (1-18:0, 2-18:2), mitochondrial membrane
   phosphatidylglycerol (1-18:0, 2-18:2) + H2O -> diglyceride (1-18:0, 2-18:2) + H+ + glycerol 3-phosphate  (mitochondrial membrane)
   Genes: RHTO_01245

825. phosphatidylglycerolphosphate synthase (1-18:0, 2-18:3), mitochondrial membrane
   CDP-diacylglycerol (1-18:0, 2-18:3) + glycerol 3-phosphate -> 3-(3-sn-phosphatidyl)-sn-glycerol 1-phosphate (1-18:0, 2-18:3) + H+ + CMP  (mitochondrial membrane)
   Genes: RHTO_04998

826. PGP phosphatase (1-18:0, 2-18:3), mitochondrial membrane
   3-(3-sn-phosphatidyl)-sn-glycerol 1-phosphate (1-18:0, 2-18:3) + H2O -> phosphatidylglycerol (1-18:0, 2-18:3) + phosphate  (mitochondrial membrane)
   Genes: RHTO_07538

827. CL synthase (1-16:0, 2-18:1, 3-18:0, 4-18:3), mitochondrial membrane
   phosphatidylglycerol (1-18:0, 2-18:3) + CDP-diacylglycerol (1-16:0, 2-18:1) -> cardiolipin (1-16:0, 2-18:1, 3-18:0, 4-18:3) + H+ + CMP  (mitochondrial membrane)
   Genes: RHTO_02172

828. CL (1-16:0, 2-18:1, 3-18:0, 4-18:3) phospholipase (1-position), mitochondrial membrane
   cardiolipin (1-16:0, 2-18:1, 3-18:0, 4-18:3) + H2O -> monolysocardiolipin (2-18:1, 3-18:0, 4-18:3) + H+ + palmitate  (mitochondrial membrane)

829. CL synthase (1-16:0, 2-18:2, 3-18:0, 4-18:3), mitochondrial membrane
   CDP-diacylglycerol (1-16:0, 2-18:2) + phosphatidylglycerol (1-18:0, 2-18:3) -> cardiolipin (1-16:0, 2-18:2, 3-18:0, 4-18:3) + H+ + CMP  (mitochondrial membrane)
   Genes: RHTO_02172

830. CL (1-16:0, 2-18:2, 3-18:0, 4-18:3) phospholipase (1-position), mitochondrial membrane
   cardiolipin (1-16:0, 2-18:2, 3-18:0, 4-18:3) + H2O -> monolysocardiolipin (2-18:2, 3-18:0, 4-18:3) + H+ + palmitate  (mitochondrial membrane)

831. CL synthase (1-16:0, 2-18:3, 3-18:0, 4-18:3), mitochondrial membrane
   CDP-diacylglycerol (1-16:0, 2-18:3) + phosphatidylglycerol (1-18:0, 2-18:3) -> cardiolipin (1-16:0, 2-18:3, 3-18:0, 4-18:3) + H+ + CMP  (mitochondrial membrane)
   Genes: RHTO_02172

832. CL (1-16:0, 2-18:3, 3-18:0, 4-18:3) phospholipase (1-position), mitochondrial membrane
   cardiolipin (1-16:0, 2-18:3, 3-18:0, 4-18:3) + H2O -> monolysocardiolipin (2-18:3, 3-18:0, 4-18:3) + H+ + palmitate  (mitochondrial membrane)

833. CL synthase (1-18:0, 2-18:1, 3-18:0, 4-18:3), mitochondrial membrane
   CDP-diacylglycerol (1-18:0, 2-18:1) + phosphatidylglycerol (1-18:0, 2-18:3) -> cardiolipin (1-18:0, 2-18:1, 3-18:0, 4-18:3) + H+ + CMP  (mitochondrial membrane)
   Genes: RHTO_02172

834. CL (1-18:0, 2-18:1, 3-18:0, 4-18:3) phospholipase (1-position), mitochondrial membrane
   cardiolipin (1-18:0, 2-18:1, 3-18:0, 4-18:3) + H2O -> monolysocardiolipin (2-18:1, 3-18:0, 4-18:3) + H+ + stearate  (mitochondrial membrane)

835. CL synthase (1-18:0, 2-18:2, 3-18:0, 4-18:3), mitochondrial membrane
   CDP-diacylglycerol (1-18:0, 2-18:2) + phosphatidylglycerol (1-18:0, 2-18:3) -> cardiolipin (1-18:0, 2-18:2, 3-18:0, 4-18:3) + H+ + CMP  (mitochondrial membrane)
   Genes: RHTO_02172

836. CL (1-18:0, 2-18:2, 3-18:0, 4-18:3) phospholipase (1-position), mitochondrial membrane
   cardiolipin (1-18:0, 2-18:2, 3-18:0, 4-18:3) + H2O -> monolysocardiolipin (2-18:2, 3-18:0, 4-18:3) + H+ + stearate  (mitochondrial membrane)

837. CL synthase (1-18:0, 2-18:3, 3-18:0, 4-18:3), mitochondrial membrane
   CDP-diacylglycerol (1-18:0, 2-18:3) + phosphatidylglycerol (1-18:0, 2-18:3) -> cardiolipin (1-18:0, 2-18:3, 3-18:0, 4-18:3) + H+ + CMP  (mitochondrial membrane)
   Genes: RHTO_02172

838. CL (1-18:0, 2-18:3, 3-18:0, 4-18:3) phospholipase (1-position), mitochondrial membrane
   cardiolipin (1-18:0, 2-18:3, 3-18:0, 4-18:3) + H2O -> monolysocardiolipin (2-18:3, 3-18:0, 4-18:3) + H+ + stearate  (mitochondrial membrane)

839. PG phospholipase C (1-18:0, 2-18:3), mitochondrial membrane
   phosphatidylglycerol (1-18:0, 2-18:3) + H2O -> diglyceride (1-18:0, 2-18:3) + H+ + glycerol 3-phosphate  (mitochondrial membrane)
   Genes: RHTO_01245

840. r_2444_reverse
   diphosphate + CDP-diacylglycerol (1-16:0, 2-18:1) -> CTP + H+ + phosphatidate (1-16:0, 2-18:1)  (mitochondrial membrane)
   Genes: RHTO_01718

841. CDP-diacylglycerol synthase (1-16:0, 2-18:2), mitochondrial membrane
   phosphatidate (1-16:0, 2-18:2) + CTP + H+ -> CDP-diacylglycerol (1-16:0, 2-18:2) + diphosphate  (mitochondrial membrane)
   Genes: RHTO_01718

842. t_0104_reverse
   CDP-diacylglycerol (1-16:0, 2-18:2) + diphosphate -> phosphatidate (1-16:0, 2-18:2) + CTP + H+  (mitochondrial membrane)
   Genes: RHTO_01718

843. CDP-diacylglycerol synthase (1-16:0, 2-18:3), mitochondrial membrane
   phosphatidate (1-16:0, 2-18:3) + CTP + H+ -> CDP-diacylglycerol (1-16:0, 2-18:3) + diphosphate  (mitochondrial membrane)
   Genes: RHTO_01718

844. t_0105_reverse
   CDP-diacylglycerol (1-16:0, 2-18:3) + diphosphate -> phosphatidate (1-16:0, 2-18:3) + CTP + H+  (mitochondrial membrane)
   Genes: RHTO_01718

845. CDP-diacylglycerol synthase (1-18:0, 2-18:1), mitochondrial membrane
   phosphatidate (1-18:0, 2-18:1) + CTP + H+ -> CDP-diacylglycerol (1-18:0, 2-18:1) + diphosphate  (mitochondrial membrane)
   Genes: RHTO_01718

846. t_0106_reverse
   CDP-diacylglycerol (1-18:0, 2-18:1) + diphosphate -> phosphatidate (1-18:0, 2-18:1) + CTP + H+  (mitochondrial membrane)
   Genes: RHTO_01718

847. CDP-diacylglycerol synthase (1-18:0, 2-18:2), mitochondrial membrane
   phosphatidate (1-18:0, 2-18:2) + CTP + H+ -> CDP-diacylglycerol (1-18:0, 2-18:2) + diphosphate  (mitochondrial membrane)
   Genes: RHTO_01718

848. t_0107_reverse
   CDP-diacylglycerol (1-18:0, 2-18:2) + diphosphate -> phosphatidate (1-18:0, 2-18:2) + CTP + H+  (mitochondrial membrane)
   Genes: RHTO_01718

849. CDP-diacylglycerol synthase (1-18:0, 2-18:3), mitochondrial membrane
   phosphatidate (1-18:0, 2-18:3) + CTP + H+ -> CDP-diacylglycerol (1-18:0, 2-18:3) + diphosphate  (mitochondrial membrane)
   Genes: RHTO_01718

850. t_0108_reverse
   CDP-diacylglycerol (1-18:0, 2-18:3) + diphosphate -> phosphatidate (1-18:0, 2-18:3) + CTP + H+  (mitochondrial membrane)
   Genes: RHTO_01718

851. DGPP phosphatase (1-16:0, 2-18:1), vacuolar membrane
   H2O + 1,2-diacylglycerol 3-diphosphate (1-16:0, 2-18:1) -> phosphate + phosphatidate (1-16:0, 2-18:1) + H+  (vacuolar membrane)
   Genes: RHTO_06122

852. PA kinase (1-16:0, 2-18:1), vacuolar membrane
   phosphatidate (1-16:0, 2-18:1) + ATP -> ADP + 1,2-diacylglycerol 3-diphosphate (1-16:0, 2-18:1)  (vacuolar membrane)

853. r_3344_reverse
   ADP + 1,2-diacylglycerol 3-diphosphate (1-16:0, 2-18:1) -> phosphatidate (1-16:0, 2-18:1) + ATP  (vacuolar membrane)

854. DGPP phosphatase (1-18:0, 2-18:1), vacuolar membrane
   H2O + 1,2-diacylglycerol 3-diphosphate (1-18:0, 2-18:1) -> phosphate + phosphatidate (1-18:0, 2-18:1) + H+  (vacuolar membrane)
   Genes: RHTO_06122

855. PA kinase (1-18:0, 2-18:1), vacuolar membrane
   phosphatidate (1-18:0, 2-18:1) + ATP -> ADP + 1,2-diacylglycerol 3-diphosphate (1-18:0, 2-18:1)  (vacuolar membrane)

856. r_3346_reverse
   ADP + 1,2-diacylglycerol 3-diphosphate (1-18:0, 2-18:1) -> phosphatidate (1-18:0, 2-18:1) + ATP  (vacuolar membrane)

857. lysoPE (1-16:0) oleoyl-CoA acyltransferase, lipid particle
   oleoyl-CoA + 1-acylglycerophosphoethanolamine (16:0) -> CoA + phosphatidylethanolamine (1-16:0, 2-18:1)  (lipid particle)
   Genes: RHTO_07037

858. PE phospholipase A2 (1-16:0, 2-18:1), lipid particle
   H2O + phosphatidylethanolamine (1-16:0, 2-18:1) -> H+ + oleate + 1-acylglycerophosphoethanolamine (16:0)  (lipid particle)
   Genes: RHTO_07034

859. lysoPE (1-16:0) linoleoyl-CoA acyltransferase, lipid particle
   linoleoyl-CoA + 1-acylglycerophosphoethanolamine (16:0) -> phosphatidylethanolamine (1-16:0, 2-18:2) + CoA  (lipid particle)
   Genes: RHTO_07037

860. PE phospholipase A2 (1-16:0, 2-18:2), lipid particle
   phosphatidylethanolamine (1-16:0, 2-18:2) + H2O -> linoleate + H+ + 1-acylglycerophosphoethanolamine (16:0)  (lipid particle)
   Genes: RHTO_07034

861. lysoPE (1-16:0) linolenoyl-CoA acyltransferase, lipid particle
   linolenoyl-CoA + 1-acylglycerophosphoethanolamine (16:0) -> phosphatidylethanolamine (1-16:0, 2-18:3) + CoA  (lipid particle)
   Genes: RHTO_07037

862. PE phospholipase A2 (1-16:0, 2-18:3), lipid particle
   phosphatidylethanolamine (1-16:0, 2-18:3) + H2O -> linolenate + H+ + 1-acylglycerophosphoethanolamine (16:0)  (lipid particle)
   Genes: RHTO_07034

863. lysoPE (1-18:0) oleoyl-CoA acyltransferase, lipid particle
   oleoyl-CoA + 1-acylglycerophosphoethanolamine (18:0) -> CoA + phosphatidylethanolamine (1-18:0, 2-18:1)  (lipid particle)
   Genes: RHTO_07037

864. PE phospholipase A2 (1-18:0, 2-18:1), lipid particle
   H2O + phosphatidylethanolamine (1-18:0, 2-18:1) -> H+ + oleate + 1-acylglycerophosphoethanolamine (18:0)  (lipid particle)
   Genes: RHTO_07034

865. lysoPE (1-18:0) linoleoyl-CoA acyltransferase, lipid particle
   linoleoyl-CoA + 1-acylglycerophosphoethanolamine (18:0) -> phosphatidylethanolamine (1-18:0, 2-18:2) + CoA  (lipid particle)
   Genes: RHTO_07037

866. PE phospholipase A2 (1-18:0, 2-18:2), lipid particle
   phosphatidylethanolamine (1-18:0, 2-18:2) + H2O -> linoleate + H+ + 1-acylglycerophosphoethanolamine (18:0)  (lipid particle)
   Genes: RHTO_07034

867. lysoPE (1-18:0) linolenoyl-CoA acyltransferase, lipid particle
   linolenoyl-CoA + 1-acylglycerophosphoethanolamine (18:0) -> phosphatidylethanolamine (1-18:0, 2-18:3) + CoA  (lipid particle)
   Genes: RHTO_07037

868. PE phospholipase A2 (1-18:0, 2-18:3), lipid particle
   phosphatidylethanolamine (1-18:0, 2-18:3) + H2O -> linolenate + H+ + 1-acylglycerophosphoethanolamine (18:0)  (lipid particle)
   Genes: RHTO_07034

869. protein pseudoreaction
   0.2637 Ala-tRNA(Ala) + 0.16785 Arg-tRNA(Arg) + 0.06194 Asn-tRNA(Asn) + 0.13504 Asp-tRNA(Asp) + 0.024008 Cys-tRNA(Cys) + 0.088752 Gln-tRNA(Gln) + 0.15698 Glu-tRNA(Glu) + 0.17539 Gly-tRNA(Gly) + 0.054167 His-tRNA(His) + 0.087117 Ile-tRNA(Ile) + 0.22803 Leu-tRNA(Leu) + 0.10757 Lys-tRNA(Lys) + 0.041001 Met-tRNA(Met) + 0.082446 Phe-tRNA(Phe) + 0.17682 Pro-tRNA(Pro) + 0.22318 Ser-tRNA(Ser) + 0.14034 Thr-tRNA(Thr) + 0.031622 Trp-tRNA(Trp) + 0.05519 Tyr-tRNA(Tyr) + 0.15206 Val-tRNA(Val) -> 0.2637 tRNA(Ala) + 0.16785 tRNA(Arg) + 0.06194 tRNA(Asn) + 0.13504 tRNA(Asp) + 0.024008 tRNA(Cys) + 0.088752 tRNA(Gln) + 0.15698 tRNA(Glu) + 0.17539 tRNA(Gly) + 0.054167 tRNA(His) + 0.087117 tRNA(Ile) + 0.22803 tRNA(Leu) + 0.10757 tRNA(Lys) + 0.041001 tRNA(Met) + 0.082446 tRNA(Phe) + 0.17682 tRNA(Pro) + 0.22318 tRNA(Ser) + 0.14034 tRNA(Thr) + 0.031622 tRNA(Trp) + 0.05519 tRNA(Tyr) + 0.15206 tRNA(Val) + protein  (cytoplasm)
   Note: Modeling reaction

870. r_4239_reverse
   H+ + tRNA(Arg) + L-Arginyl-protein -> Arg-tRNA(Arg) + Protein  (cytoplasm)
   Genes: RHTO_04920

871. L-arginyl-tRNA(Arg):protein arginyltransferase, EC 2.3.2.8
   Arg-tRNA(Arg) + Protein -> H+ + tRNA(Arg) + L-Arginyl-protein  (cytoplasm)
   Genes: RHTO_04920
   Note: Included by getModelFromHomology

872. r_4219_reverse
   H+ + tRNA(Tyr) + D-tyrosine -> H2O + D-tyrosyl-tRNA(Tyr)  (cytoplasm)
   Genes: RHTO_05018

873. D-aminoacyl-tRNA deacylase (DTD) (EC 3.1.1.96) (D-tyrosyl-tRNA(Tyr) deacylase) (Gly-tRNA(Ala) deacylase) (EC 3.1.1.-)
   H2O + D-tyrosyl-tRNA(Tyr) -> H+ + tRNA(Tyr) + D-tyrosine  (cytoplasm)
   Genes: RHTO_05018
   Note: Included by getModelFromHomology

874. Methionine aminopeptidase 2 (MAP 2) (MetAP 2) (EC 3.4.11.18) (Peptidase M)
   H2O + Met-Ala -> L-methionine + L-alanine  (vacuole)
   Genes: RHTO_00470 or RHTO_03226 or RHTO_03227
   Note: Included by getModelFromHomology

875. r_4156_reverse
   L-methionine + L-alanine -> H2O + Met-Ala  (vacuole)
   Genes: RHTO_00470 or RHTO_03226 or RHTO_03227

876. r_4203_reverse
   L-alanine + L-glycine -> H2O + Ala-Gly  (vacuole)
   Genes: RHTO_05571

877. Vacuolar aminopeptidase 1 (EC 3.4.11.22) (Aminopeptidase yscI) (Leucine aminopeptidase IV) (LAPIV) (Lysosomal aminopeptidase III) (Polypeptidase) (Vacuolar aminopeptidase I)
   H2O + Ala-Gly -> L-alanine + L-glycine  (vacuole)
   Genes: RHTO_05571
   Note: Included by getModelFromHomology

878. r_4204_reverse
   L-leucine + L-alanine -> H2O + Ala-Leu  (vacuole)
   Genes: RHTO_05571

879. Vacuolar aminopeptidase 1 (EC 3.4.11.22) (Aminopeptidase yscI) (Leucine aminopeptidase IV) (LAPIV) (Lysosomal aminopeptidase III) (Polypeptidase) (Vacuolar aminopeptidase I)
   H2O + Ala-Leu -> L-leucine + L-alanine  (vacuole)
   Genes: RHTO_05571
   Note: Included by getModelFromHomology

880. S-Adenosyl-L-methionine:histone-L-lysine N6-methyltransferase, EC 2.1.1.43
   S-adenosyl-L-methionine + L-lysine-[histone] -> H+ + S-adenosyl-L-homocysteine + N6-methyl-L-lysine-[histone]  (nucleus)
   Genes: RHTO_03333 or RHTO_06808 or RHTO_07968
   Note: Included by getModelFromHomology

881. r_4193_reverse
   H+ + S-adenosyl-L-homocysteine + N6-methyl-L-lysine-[histone] -> S-adenosyl-L-methionine + L-lysine-[histone]  (nucleus)
   Genes: RHTO_03333 or RHTO_06808 or RHTO_07968

882. threo-3-hydroxy-L-aspartate ammonia-lyase, EC 4.3.1.16
   Threo-3-hydroxy-L-aspartate -> ammonium + oxaloacetate  (cytoplasm)
   Genes: RHTO_06004
   Note: Included by getModelFromHomology

883. r_0714_reverse
   H+ + NADH + oxaloacetate -> (S)-malate + NAD  (cytoplasm)
   Genes: RHTO_03745

884. r_0452_reverse
   (S)-malate -> fumarate + H2O  (cytoplasm)
   Genes: RHTO_05746

885. r_4206_reverse
   ammonium + oxaloacetate -> Threo-3-hydroxy-L-aspartate  (cytoplasm)
   Genes: RHTO_06004

886. D-Iditol:NAD+ 2-oxidoreductase, EC 1.1.1.14
   NAD + L-iditol -> H+ + L-sorbose + NADH  (cytoplasm)
   Genes: RHTO_01970
   Note: Included by getModelFromHomology

887. r_4221_reverse
   H+ + L-sorbose + NADH -> NAD + L-iditol  (cytoplasm)
   Genes: RHTO_01970

888. 3-Hydroxy-2-methylpropanoyl-CoA hydrolase, EC 3.1.2.4
   H2O + 3-hydroxy-2-methylpropanoyl-CoA -> CoA + H+ + 3-hydroxy-2-methylpropanoate  (mitochondrion)
   Genes: RHTO_06842
   Note: Included by getModelFromHomology

889. r_4223_reverse
   CoA + H+ + 3-hydroxy-2-methylpropanoate -> H2O + 3-hydroxy-2-methylpropanoyl-CoA  (mitochondrion)
   Genes: RHTO_06842

890. Alpha-1,3/1,6-mannosyltransferase ALG2 (EC 2.4.1.132) (EC 2.4.1.257) (Asparagine-linked glycosylation protein 2) (GDP-Man:Man(1)GlcNAc(2)-PP-Dol alpha-1,3-mannosyltransferase) (GDP-Man:Man(1)GlcNAc(2)-PP-dolichol mannosyltransferase) (GDP-Man:Man(2)GlcNAc(2)-PP-Dol alpha-1,6-mannosyltransferase)
   GDP-alpha-D-mannose + G00003 -> H+ + GDP + G00004  (endoplasmic reticulum)
   Genes: RHTO_02687
   Note: Included by getModelFromHomology

891. GDP-D-mannose:D-Man-alpha-(1->3)-D-Man-beta-(1->4)-D-GlcNAc-beta-(1->4)-D-GlcNAc-diphosphodolichol alpha-6-mannosyltransferase, EC 2.4.1.132, 2.4.1.257
   GDP-alpha-D-mannose + G00004 -> H+ + GDP + G00005  (endoplasmic reticulum)
   Genes: RHTO_02687
   Note: Included by getModelFromHomology

892. r_4244_reverse
   H+ + GDP + G00005 -> GDP-alpha-D-mannose + G00004  (endoplasmic reticulum)
   Genes: RHTO_02687

893. r_4243_reverse
   H+ + GDP + G00004 -> GDP-alpha-D-mannose + G00003  (endoplasmic reticulum)
   Genes: RHTO_02687

894. Inosine triphosphate pyrophosphatase (ITPase) (Inosine triphosphatase) (EC 3.6.1.9) (Hydroxylaminopurine sensitivity protein 1) (Non-canonical purine NTP pyrophosphatase) (Non-standard purine NTP pyrophosphatase) (Nucleoside-triphosphate diphosphatase) (Nucleoside-triphosphate pyrophosphatase) (NTPase)
   H2O + 2'-deoxyribonucleoside 5'-triphosphate -> diphosphate + H+ + 2'-deoxyribonucleoside 5'-phosphate  (cytoplasm)
   Genes: RHTO_07202
   Note: Included by getModelFromHomology

895. r_4269_reverse
   diphosphate + H+ + 2'-deoxyribonucleoside 5'-phosphate -> H2O + 2'-deoxyribonucleoside 5'-triphosphate  (cytoplasm)
   Genes: RHTO_07202

896. alpha 1,2-mannosyloligosaccharide alpha-D-mannohydrolase, EC 3.2.1.-, 3.2.1.113
   H2O + G00011 -> G10694 + D-mannose  (endoplasmic reticulum)
   Genes: RHTO_00429
   Note: Included by getModelFromHomology

897. r_4272_reverse
   G10694 + D-mannose -> H2O + G00011  (endoplasmic reticulum)
   Genes: RHTO_00429

898. r_4166_reverse
   D-glucose + G00011 -> H2O + G00010  (endoplasmic reticulum)
   Genes: RHTO_06958

899. r_4165_reverse
   D-glucose + G00010 -> H2O + G00171  (endoplasmic reticulum)
   Genes: RHTO_06958

900. r_4271_reverse
   G00012 + 4 D-mannose -> 4 H2O + G00011  (endoplasmic reticulum)
   Genes: RHTO_00429

901. 2-Propyn-1-al:NAD+ oxidoreductase, EC 1.2.1.3
   H2O + NAD + 2-Propynal -> 2 H+ + NADH + Propynoate  (cytoplasm)
   Genes: RHTO0S_21e01882g
   Note: Included by getModelFromHomology

902. r_4295_reverse
   2 H+ + NADH + Propynoate -> H2O + NAD + 2-Propynal  (cytoplasm)
   Genes: RHTO0S_21e01882g

903. 3alpha,7alpha-Dihydroxy-5beta-cholestan-26-al:NAD+ oxidoreductase, EC 1.2.1.3
   H2O + NAD + 3alpha,7alpha-Dihydroxy-5beta-cholestan-26-al -> 2 H+ + NADH + 3alpha,7alpha-Dihydroxy-5beta-cholestanate  (cytoplasm)
   Genes: RHTO0S_21e01882g
   Note: Included by getModelFromHomology

904. r_4300_reverse
   2 H+ + NADH + 3alpha,7alpha-Dihydroxy-5beta-cholestanate -> H2O + NAD + 3alpha,7alpha-Dihydroxy-5beta-cholestan-26-al  (cytoplasm)
   Genes: RHTO0S_21e01882g

905. Oligo-1,6-glucosidase IMA2 (EC 3.2.1.10) (Alpha-glucosidase) (Isomaltase 2)
   H2O + Starch -> 2 alpha-D-Glucose  (cytoplasm)
   Genes: RHTO_00229
   Note: Included by getModelFromHomology

906. r_4318_reverse
   D-glucose + alpha-D-Glucose -> H2O + Isomaltose  (cytoplasm)
   Genes: RHTO_00229

907. r_4338_reverse
   2 alpha-D-Glucose -> H2O + Starch  (cytoplasm)
   Genes: RHTO_00229

908. 1-acyl-sn-glycerol-3-phosphate acyltransferase (1-16:0, 2-18:2), endoplasmic reticulum membrane
   linoleoyl-CoA + 1-acyl-sn-glycerol 3-phosphate (16:0) -> phosphatidate (1-16:0, 2-18:2) + CoA  (endoplasmic reticulum membrane)
   Genes: RHTO_05332 or RHTO_06718

909. 1-acyl-sn-glycerol-3-phosphate acyltransferase (1-16:0, 2-18:3), endoplasmic reticulum membrane
   linolenoyl-CoA + 1-acyl-sn-glycerol 3-phosphate (16:0) -> phosphatidate (1-16:0, 2-18:3) + CoA  (endoplasmic reticulum membrane)
   Genes: RHTO_05332 or RHTO_06718

910. 1-acyl-sn-glycerol-3-phosphate acyltransferase (1-18:0, 2-18:2), endoplasmic reticulum membrane
   linoleoyl-CoA + 1-acyl-sn-glycerol 3-phosphate (18:0) -> phosphatidate (1-18:0, 2-18:2) + CoA  (endoplasmic reticulum membrane)
   Genes: RHTO_05332 or RHTO_06718

911. 1-acyl-sn-glycerol-3-phosphate acyltransferase (1-18:0, 2-18:3), endoplasmic reticulum membrane
   linolenoyl-CoA + 1-acyl-sn-glycerol 3-phosphate (18:0) -> phosphatidate (1-18:0, 2-18:3) + CoA  (endoplasmic reticulum membrane)
   Genes: RHTO_05332 or RHTO_06718

912. acyl dhap reductase (16:0), endoplasmic reticulum membrane
   H+ + NADPH + acylglycerone phosphate (16:0) -> NADP(+) + 1-acyl-sn-glycerol 3-phosphate (16:0)  (endoplasmic reticulum membrane)
   Genes: RHTO_03193

913. acyl dhap reductase (18:0), endoplasmic reticulum membrane
   H+ + NADPH + acylglycerone phosphate (18:0) -> NADP(+) + 1-acyl-sn-glycerol 3-phosphate (18:0)  (endoplasmic reticulum membrane)
   Genes: RHTO_03193

914. DAG lipase (1-16:0, 2-18:2), lipid particle
   diglyceride (1-16:0, 2-18:2) + H2O -> linoleate + H+ + 1-monoglyceride (16:0)  (lipid particle)
   Genes: RHTO_00361

915. DAG lipase (1-16:0, 2-18:3), lipid particle
   diglyceride (1-16:0, 2-18:3) + H2O -> linolenate + H+ + 1-monoglyceride (16:0)  (lipid particle)
   Genes: RHTO_00361

916. DAG lipase (1-18:0, 2-18:2), lipid particle
   diglyceride (1-18:0, 2-18:2) + H2O -> linoleate + H+ + 1-monoglyceride (18:0)  (lipid particle)
   Genes: RHTO_00361

917. DAG lipase (1-18:0, 2-18:3), lipid particle
   diglyceride (1-18:0, 2-18:3) + H2O -> linolenate + H+ + 1-monoglyceride (18:0)  (lipid particle)
   Genes: RHTO_00361

918. DGPP phosphatase (1-16:0, 2-18:2), vacuolar membrane
   1,2-diacylglycerol 3-diphosphate (1-16:0, 2-18:2) + H2O -> phosphatidate (1-16:0, 2-18:2) + phosphate + H+  (vacuolar membrane)
   Genes: RHTO_06122

919. PA kinase (1-16:0, 2-18:2), vacuolar membrane
   phosphatidate (1-16:0, 2-18:2) + ATP -> 1,2-diacylglycerol 3-diphosphate (1-16:0, 2-18:2) + ADP  (vacuolar membrane)

920. t_0295_reverse
   1,2-diacylglycerol 3-diphosphate (1-16:0, 2-18:2) + ADP -> phosphatidate (1-16:0, 2-18:2) + ATP  (vacuolar membrane)

921. PA phosphatase (1-16:0, 2-18:2), vacuolar membrane
   phosphatidate (1-16:0, 2-18:2) + H2O -> diglyceride (1-16:0, 2-18:2) + phosphate  (vacuolar membrane)
   Genes: RHTO_05653 or RHTO_06122

922. DGPP phosphatase (1-16:0, 2-18:3), vacuolar membrane
   1,2-diacylglycerol 3-diphosphate (1-16:0, 2-18:3) + H2O -> phosphatidate (1-16:0, 2-18:3) + phosphate + H+  (vacuolar membrane)
   Genes: RHTO_06122

923. PA kinase (1-16:0, 2-18:3), vacuolar membrane
   phosphatidate (1-16:0, 2-18:3) + ATP -> 1,2-diacylglycerol 3-diphosphate (1-16:0, 2-18:3) + ADP  (vacuolar membrane)

924. t_0296_reverse
   1,2-diacylglycerol 3-diphosphate (1-16:0, 2-18:3) + ADP -> phosphatidate (1-16:0, 2-18:3) + ATP  (vacuolar membrane)

925. PA phosphatase (1-16:0, 2-18:3), vacuolar membrane
   phosphatidate (1-16:0, 2-18:3) + H2O -> diglyceride (1-16:0, 2-18:3) + phosphate  (vacuolar membrane)
   Genes: RHTO_05653 or RHTO_06122

926. DGPP phosphatase (1-18:0, 2-18:2), vacuolar membrane
   1,2-diacylglycerol 3-diphosphate (1-18:0, 2-18:2) + H2O -> phosphatidate (1-18:0, 2-18:2) + phosphate + H+  (vacuolar membrane)
   Genes: RHTO_06122

927. PA kinase (1-18:0, 2-18:2), vacuolar membrane
   phosphatidate (1-18:0, 2-18:2) + ATP -> 1,2-diacylglycerol 3-diphosphate (1-18:0, 2-18:2) + ADP  (vacuolar membrane)

928. t_0298_reverse
   1,2-diacylglycerol 3-diphosphate (1-18:0, 2-18:2) + ADP -> phosphatidate (1-18:0, 2-18:2) + ATP  (vacuolar membrane)

929. PA phosphatase (1-18:0, 2-18:2), vacuolar membrane
   phosphatidate (1-18:0, 2-18:2) + H2O -> diglyceride (1-18:0, 2-18:2) + phosphate  (vacuolar membrane)
   Genes: RHTO_05653 or RHTO_06122

930. DGPP phosphatase (1-18:0, 2-18:3), vacuolar membrane
   1,2-diacylglycerol 3-diphosphate (1-18:0, 2-18:3) + H2O -> phosphatidate (1-18:0, 2-18:3) + phosphate + H+  (vacuolar membrane)
   Genes: RHTO_06122

931. PA kinase (1-18:0, 2-18:3), vacuolar membrane
   phosphatidate (1-18:0, 2-18:3) + ATP -> 1,2-diacylglycerol 3-diphosphate (1-18:0, 2-18:3) + ADP  (vacuolar membrane)

932. t_0299_reverse
   1,2-diacylglycerol 3-diphosphate (1-18:0, 2-18:3) + ADP -> phosphatidate (1-18:0, 2-18:3) + ATP  (vacuolar membrane)

933. PA phosphatase (1-18:0, 2-18:3), vacuolar membrane
   phosphatidate (1-18:0, 2-18:3) + H2O -> diglyceride (1-18:0, 2-18:3) + phosphate  (vacuolar membrane)
   Genes: RHTO_05653 or RHTO_06122

934. diacylglycerol acyltransferase (1-16:0, 2-18:2, 3-16:0), lipid particle
   diglyceride (1-16:0, 2-18:2) + palmitoyl-CoA -> triglyceride (1-16:0, 2-18:2, 3-16:0) + CoA  (lipid particle)
   Genes: RHTO_01962

935. TAG lipase (1-16:0, 2-18:2, 3-16:0), lipid particle
   triglyceride (1-16:0, 2-18:2, 3-16:0) + H2O -> diglyceride (1-16:0, 2-18:2) + H+ + palmitate  (lipid particle)
   Genes: RHTO_00361

936. diacylglycerol acyltransferase (1-16:0, 2-18:2, 3-18:0), lipid particle
   diglyceride (1-16:0, 2-18:2) + stearoyl-CoA -> triglyceride (1-16:0, 2-18:2, 3-18:0) + CoA  (lipid particle)
   Genes: RHTO_01962

937. TAG lipase (1-16:0, 2-18:2, 3-18:0), lipid particle
   triglyceride (1-16:0, 2-18:2, 3-18:0) + H2O -> diglyceride (1-16:0, 2-18:2) + H+ + stearate  (lipid particle)
   Genes: RHTO_00361

938. diacylglycerol acyltransferase (1-16:0, 2-18:2, 3-18:1), lipid particle
   diglyceride (1-16:0, 2-18:2) + oleoyl-CoA -> triglyceride (1-16:0, 2-18:2, 3-18:1) + CoA  (lipid particle)
   Genes: RHTO_01962

939. TAG lipase (1-16:0, 2-18:2, 3-18:1), lipid particle
   triglyceride (1-16:0, 2-18:2, 3-18:1) + H2O -> diglyceride (1-16:0, 2-18:2) + H+ + oleate  (lipid particle)
   Genes: RHTO_00361

940. diacylglycerol acyltransferase (1-16:0, 2-18:3, 3-16:0), lipid particle
   diglyceride (1-16:0, 2-18:3) + palmitoyl-CoA -> triglyceride (1-16:0, 2-18:3, 3-16:0) + CoA  (lipid particle)
   Genes: RHTO_01962

941. TAG lipase (1-16:0, 2-18:3, 3-16:0), lipid particle
   triglyceride (1-16:0, 2-18:3, 3-16:0) + H2O -> diglyceride (1-16:0, 2-18:3) + H+ + palmitate  (lipid particle)
   Genes: RHTO_00361

942. diacylglycerol acyltransferase (1-16:0, 2-18:3, 3-18:0), lipid particle
   diglyceride (1-16:0, 2-18:3) + stearoyl-CoA -> triglyceride (1-16:0, 2-18:3, 3-18:0) + CoA  (lipid particle)
   Genes: RHTO_01962

943. TAG lipase (1-16:0, 2-18:3, 3-18:0), lipid particle
   triglyceride (1-16:0, 2-18:3, 3-18:0) + H2O -> diglyceride (1-16:0, 2-18:3) + H+ + stearate  (lipid particle)
   Genes: RHTO_00361

944. diacylglycerol acyltransferase (1-16:0, 2-18:3, 3-18:1), lipid particle
   diglyceride (1-16:0, 2-18:3) + oleoyl-CoA -> triglyceride (1-16:0, 2-18:3, 3-18:1) + CoA  (lipid particle)
   Genes: RHTO_01962

945. TAG lipase (1-16:0, 2-18:3, 3-18:1), lipid particle
   triglyceride (1-16:0, 2-18:3, 3-18:1) + H2O -> diglyceride (1-16:0, 2-18:3) + H+ + oleate  (lipid particle)
   Genes: RHTO_00361

946. diacylglycerol acyltransferase (1-18:0, 2-18:2, 3-16:0), lipid particle
   diglyceride (1-18:0, 2-18:2) + palmitoyl-CoA -> triglyceride (1-18:0, 2-18:2, 3-16:0) + CoA  (lipid particle)
   Genes: RHTO_01962

947. TAG lipase (1-18:0, 2-18:2, 3-16:0), lipid particle
   triglyceride (1-18:0, 2-18:2, 3-16:0) + H2O -> diglyceride (1-18:0, 2-18:2) + H+ + palmitate  (lipid particle)
   Genes: RHTO_00361

948. diacylglycerol acyltransferase (1-18:0, 2-18:2, 3-18:0), lipid particle
   diglyceride (1-18:0, 2-18:2) + stearoyl-CoA -> triglyceride (1-18:0, 2-18:2, 3-18:0) + CoA  (lipid particle)
   Genes: RHTO_01962

949. TAG lipase (1-18:0, 2-18:2, 3-18:0), lipid particle
   triglyceride (1-18:0, 2-18:2, 3-18:0) + H2O -> diglyceride (1-18:0, 2-18:2) + H+ + stearate  (lipid particle)
   Genes: RHTO_00361

950. diacylglycerol acyltransferase (1-18:0, 2-18:2, 3-18:1), lipid particle
   diglyceride (1-18:0, 2-18:2) + oleoyl-CoA -> triglyceride (1-18:0, 2-18:2, 3-18:1) + CoA  (lipid particle)
   Genes: RHTO_01962

951. TAG lipase (1-18:0, 2-18:2, 3-18:1), lipid particle
   triglyceride (1-18:0, 2-18:2, 3-18:1) + H2O -> diglyceride (1-18:0, 2-18:2) + H+ + oleate  (lipid particle)
   Genes: RHTO_00361

952. diacylglycerol acyltransferase (1-18:0, 2-18:3, 3-16:0), lipid particle
   diglyceride (1-18:0, 2-18:3) + palmitoyl-CoA -> triglyceride (1-18:0, 2-18:3, 3-16:0) + CoA  (lipid particle)
   Genes: RHTO_01962

953. TAG lipase (1-18:0, 2-18:3, 3-16:0), lipid particle
   triglyceride (1-18:0, 2-18:3, 3-16:0) + H2O -> diglyceride (1-18:0, 2-18:3) + H+ + palmitate  (lipid particle)
   Genes: RHTO_00361

954. diacylglycerol acyltransferase (1-18:0, 2-18:3, 3-18:0), lipid particle
   diglyceride (1-18:0, 2-18:3) + stearoyl-CoA -> triglyceride (1-18:0, 2-18:3, 3-18:0) + CoA  (lipid particle)
   Genes: RHTO_01962

955. TAG lipase (1-18:0, 2-18:3, 3-18:0), lipid particle
   triglyceride (1-18:0, 2-18:3, 3-18:0) + H2O -> diglyceride (1-18:0, 2-18:3) + H+ + stearate  (lipid particle)
   Genes: RHTO_00361

956. diacylglycerol acyltransferase (1-18:0, 2-18:3, 3-18:1), lipid particle
   diglyceride (1-18:0, 2-18:3) + oleoyl-CoA -> triglyceride (1-18:0, 2-18:3, 3-18:1) + CoA  (lipid particle)
   Genes: RHTO_01962

957. TAG lipase (1-18:0, 2-18:3, 3-18:1), lipid particle
   triglyceride (1-18:0, 2-18:3, 3-18:1) + H2O -> diglyceride (1-18:0, 2-18:3) + H+ + oleate  (lipid particle)
   Genes: RHTO_00361

958. dihydroxyacetone phosphate acyltransferase (16:0), endoplasmic reticulum membrane
   palmitoyl-CoA + dihydroxyacetone phosphate -> CoA + acylglycerone phosphate (16:0)  (endoplasmic reticulum membrane)
   Genes: RHTO_03058

959. dihydroxyacetone phosphate acyltransferase (18:0), endoplasmic reticulum membrane
   stearoyl-CoA + dihydroxyacetone phosphate -> CoA + acylglycerone phosphate (18:0)  (endoplasmic reticulum membrane)
   Genes: RHTO_03058

960. glycerol-3-phosphate acyltransferase (16:0), endoplasmic reticulum membrane
   palmitoyl-CoA + glycerol 3-phosphate -> CoA + 1-acyl-sn-glycerol 3-phosphate (16:0)  (endoplasmic reticulum membrane)
   Genes: RHTO_03058

961. glycerol-3-phosphate acyltransferase (18:0), endoplasmic reticulum membrane
   stearoyl-CoA + glycerol 3-phosphate -> CoA + 1-acyl-sn-glycerol 3-phosphate (18:0)  (endoplasmic reticulum membrane)
   Genes: RHTO_03058

962. lysoPI acyltransferase (1-16:0, 2-18:1), endoplasmic reticulum membrane
   palmitoyl-CoA + sn-2-acyl-1-lysophosphatidylinositol (18:1) -> 1-phosphatidyl-1D-myo-inositol (1-16:0, 18:1) + CoA  (endoplasmic reticulum membrane)
   Genes: RHTO_01519

963. t_0268_reverse
   1-phosphatidyl-1D-myo-inositol (1-16:0, 18:1) + CoA -> palmitoyl-CoA + sn-2-acyl-1-lysophosphatidylinositol (18:1)  (endoplasmic reticulum membrane)
   Genes: RHTO_01519

964. lysoPI acyltransferase (1-16:0, 2-18:2), endoplasmic reticulum membrane
   sn-2-acyl-1-lysophosphatidylinositol (18:2) + palmitoyl-CoA -> 1-phosphatidyl-1D-myo-inositol (1-16:0, 18:2) + CoA  (endoplasmic reticulum membrane)
   Genes: RHTO_01519

965. t_0269_reverse
   1-phosphatidyl-1D-myo-inositol (1-16:0, 18:2) + CoA -> sn-2-acyl-1-lysophosphatidylinositol (18:2) + palmitoyl-CoA  (endoplasmic reticulum membrane)
   Genes: RHTO_01519

966. lysoPI acyltransferase (1-18:0, 2-18:2), endoplasmic reticulum membrane
   sn-2-acyl-1-lysophosphatidylinositol (18:2) + stearoyl-CoA -> 1-phosphatidyl-1D-myo-inositol (1-18:0, 18:2) + CoA  (endoplasmic reticulum membrane)
   Genes: RHTO_01519

967. t_0272_reverse
   1-phosphatidyl-1D-myo-inositol (1-18:0, 18:2) + CoA -> sn-2-acyl-1-lysophosphatidylinositol (18:2) + stearoyl-CoA  (endoplasmic reticulum membrane)
   Genes: RHTO_01519

968. lysoPI acyltransferase (1-18:0, 2-18:1), endoplasmic reticulum membrane
   stearoyl-CoA + sn-2-acyl-1-lysophosphatidylinositol (18:1) -> 1-phosphatidyl-1D-myo-inositol (1-18:0, 18:1) + CoA  (endoplasmic reticulum membrane)
   Genes: RHTO_01519

969. t_0271_reverse
   1-phosphatidyl-1D-myo-inositol (1-18:0, 18:1) + CoA -> stearoyl-CoA + sn-2-acyl-1-lysophosphatidylinositol (18:1)  (endoplasmic reticulum membrane)
   Genes: RHTO_01519

970. lysoPI acyltransferase (1-18:0, 2-18:3), endoplasmic reticulum membrane
   sn-2-acyl-1-lysophosphatidylinositol (18:3) + stearoyl-CoA -> 1-phosphatidyl-1D-myo-inositol (1-18:0, 18:3) + CoA  (endoplasmic reticulum membrane)
   Genes: RHTO_01519

971. t_0273_reverse
   1-phosphatidyl-1D-myo-inositol (1-18:0, 18:3) + CoA -> sn-2-acyl-1-lysophosphatidylinositol (18:3) + stearoyl-CoA  (endoplasmic reticulum membrane)
   Genes: RHTO_01519

972. lysoPI acyltransferase (1-16:0, 2-18:3), endoplasmic reticulum membrane
   sn-2-acyl-1-lysophosphatidylinositol (18:3) + palmitoyl-CoA -> 1-phosphatidyl-1D-myo-inositol (1-16:0, 18:3) + CoA  (endoplasmic reticulum membrane)
   Genes: RHTO_01519

973. t_0270_reverse
   1-phosphatidyl-1D-myo-inositol (1-16:0, 18:3) + CoA -> sn-2-acyl-1-lysophosphatidylinositol (18:3) + palmitoyl-CoA  (endoplasmic reticulum membrane)
   Genes: RHTO_01519

974. r_0803_reverse
   ADP + dUTP -> ATP + dUDP  (cytoplasm)
   Genes: RHTO_03292

975. y200034_reverse
   dUDP + H+ + UMP -> dUTP + uridine  (cytoplasm)
   Genes: RHTO_01067 or RHTO_01996

976. y200036_reverse
   CMP + dUDP + H+ -> cytidine + dUTP  (cytoplasm)
   Genes: RHTO_01067 or RHTO_01996